Primary bile acid biosynthesis in Vibrio fischeri (strain ATCC 700601 / ES114)
Subsystem of Path2Models BMID000000141632, a genome-scale metabolic model of Vibrio fischeri (strain ATCC 700601 / ES114). It holds 2 reactions and 3 genes.
The model assigns no subsystems; reactions are grouped by the KEGG pathway of their KEGG reaction, so a group may be only a fragment of its pathway. Arrows are two-way because the pipeline did not curate directions.

reaction | equation | compartment | EC | gene rule | PMID
MNXR5927_i: Glycocholate amidohydrolase | glycocholate + H2O <-> glycine + cholate | intracellular | 3.5.1.24 | VF_RS14695 or MetaCyc_GIWP_3479_MONOMER or MetaCyc_GIWP_2986_MONOMER | -
MNXR35763_i: Taurocholate amidohydrolase | H2O + Taurocholate <-> taurine + cholate | intracellular | 3.5.1.24 | VF_RS14695 | -